Oxidative phosphorylation in Escherichia coli str. K-12 substr. MG1655
Subsystem of subset_of_ecoli (Porthmeus/MeMoMe), a genome-scale metabolic model of Escherichia coli str. K-12 substr. MG1655. It holds 3 reactions and 5 genes.

reaction | equation | compartment | EC | gene rule | PMID
CCOuq: Cytochrome Cbb3 oxidase (Ubiquinol) | 4 H+ [cytoplasm] + 0.5 O2 [cytoplasm] + Ubiquinol-8 [cytoplasm] -> H2O [cytoplasm] + 4 H+ [extracellular] + Ubiquinone-8 [cytoplasm] | several | 1.10.3.10 | - | -
CYOmq: Cytochrome oxidase, proton pump (Menaquinol) | 4 H+ [cytoplasm] + Menaquinol 8 [cytoplasm] + 0.5 O2 [cytoplasm] -> H2O [cytoplasm] + 4 H+ [extracellular] + Menaquinone 8 [cytoplasm] | several | 1.10.3.12 | cyoA and cyoB and cyoC and cyoD | -
PPA: Inorganic Diphosphatase | H2O + Diphosphate -> H+ + 2 phosphate | cytoplasm | 3.6.1.1 | 511145.12.peg.4358 | -

Genes: cyoA, cyoB, cyoC, cyoD, 511145.12.peg.4358